Cardiolipin Biosynthesis CL(14:0/18:1(9Z)/18:1(9Z)/18:1(11Z)) (SMP0096759, PW097782)

Organism: Drosophila melanogaster
Category: Metabolic

Summary
Cardiolipin (CL) is an important component of the inner mitochondrial membrane where it constitutes about 20% of the total lipid composition. It is essential for the optimal function of numerous enzymes that are involved in mitochondrial energy metabolism (Wikipedia). Cardiolipin biosynthesis occurs mainly in the mitochondria, but there also exists an alternative synthesis route for CDP-diacylglycerol that takes place in the endoplasmic reticulum. This second route may supplement this pathway. All membrane-localized enzymes are coloured dark green in the image. First, dihydroxyacetone phosphate (or glycerone phosphate) from glycolysis is used by the cytosolic enzyme glycerol-3-phosphate dehydrogenase [NAD(+)] to synthesize sn-glycerol 3-phosphate. Second, the mitochondrial outer membrane enzyme glycerol-3-phosphate acyltransferase esterifies an acyl-group to the sn-1 position of sn-glycerol 3-phosphate to form 1-acyl-sn-glycerol 3-phosphate (lysophosphatidic acid or LPA). Third, the enzyme 1-acyl-sn-glycerol-3-phosphate acyltransferase converts LPA into phosphatidic acid (PA or 1,2-diacyl-sn-glycerol 3-phosphate) by esterifying an acyl-group to the sn-2 position of the glycerol backbone. PA is then transferred to the inner mitochondrial membrane to continue cardiolipin synthesis. Fourth, magnesium-dependent phosphatidate cytidylyltransferase catalyzes the conversion of PA into CDP-diacylglycerol. Fifth, CDP-diacylglycerol--glycerol-3-phosphate 3-phosphatidyltransferase synthesizes phosphatidylglycerophosphate (PGP). Sixth, phosphatidylglycerophosphatase and protein-tyrosine phosphatase dephosphorylates PGP to form phosphatidylglycerol (PG). Last, cardiolipin synthase catalyzes the synthesis of cardiolipin by transferring a phosphatidyl group from a second CDP-diacylglycerol to PG. It requires a divalent metal cation cofactor.

Proteins
Phosphatidate cytidylyltransferase (CdsA-RA, B6IDT4); BcDNA.GH07066 (mino, Q9Y137); 1-acyl-sn-glycerol-3-phosphate acyltransferase (Agpat1, Q9VYJ4); Glycerol-3-phosphate dehydrogenase [NAD(+)], cytoplasmic (Gpdh, Q9VML0); CDP-diacylglycerol--glycerol-3-phosphate 3-phosphatidyltransferase (PL D, Q9VE36); Phosphatidylglycerophosphatase and protein-tyrosine phosphatase 1 (PTPMT1, Q9VCI6); Probable cardiolipin synthase (CMP-forming) (CLS, Q9VBN4)

Metabolites
CDP-DG(14:0/18:1(9Z)); CDP-DG(18:1(9Z)/18:1(11Z)); CL(14:0/18:1(9Z)/18:1(9Z)/18:1(11Z)); Coenzyme A; Cytidine monophosphate; Cytidine triphosphate; Dihydroxyacetone phosphate; Glycerol 3-phosphate; Hydrogen Ion; LPA(14:0/0:0); NAD; NADH; Oleoyl-CoA; PA(14:0/18:1(9Z)); PG(14:0/18:1(9Z)); PGP(14:0/18:1(9Z)); Phosphate; Pyrophosphate; Tetradecanoyl-CoA; Water

Reactions and transport
1. NADH + Dihydroxyacetone phosphate + Hydrogen Ion => NAD + Glycerol 3-phosphate; catalysed by Glycerol-3-phosphate dehydrogenase [NAD(+)], cytoplasmic (Gpdh)
2. Tetradecanoyl-CoA + Glycerol 3-phosphate => Coenzyme A + LPA(14:0/0:0); catalysed by BcDNA.GH07066 (mino)
3. Oleoyl-CoA + LPA(14:0/0:0) => Coenzyme A + PA(14:0/18:1(9Z)); catalysed by 1-acyl-sn-glycerol-3-phosphate acyltransferase (Agpat1)
4. Transport: PA(14:0/18:1(9Z)) [Mitochondrial Outer Membrane] => PA(14:0/18:1(9Z)) [Mitochondrial Inner Membrane]
5. Cytidine triphosphate + PA(14:0/18:1(9Z)) => CDP-DG(14:0/18:1(9Z)) + Pyrophosphate; catalysed by Phosphatidate cytidylyltransferase (CdsA-RA); EC 2.7.7.41
6. CDP-DG(14:0/18:1(9Z)) + Glycerol 3-phosphate => Cytidine monophosphate + PGP(14:0/18:1(9Z)); catalysed by CDP-diacylglycerol--glycerol-3-phosphate 3-phosphatidyltransferase (PL D); EC 2.7.8.5
7. Water + PGP(14:0/18:1(9Z)) => PG(14:0/18:1(9Z)) + Phosphate; catalysed by Phosphatidylglycerophosphatase and protein-tyrosine phosphatase 1 (PTPMT1)
8. PG(14:0/18:1(9Z)) + CDP-DG(18:1(9Z)/18:1(11Z)) => Cytidine monophosphate + CL(14:0/18:1(9Z)/18:1(9Z)/18:1(11Z)); catalysed by Probable cardiolipin synthase (CMP-forming) (CLS)

Linked pathways
Glycolysis via Dihydroxyacetone phosphate